pyruvate decarboxylation to acetyl CoA in an organism or community that the file does not name
Subsystem of filtered-Reactions.tbl (DriesClose/Validation-PaRMMoSaHN), a genome-scale metabolic model of an organism or community that the file does not name. It holds 11 reactions and 9 genes.

1. pyruvate:NAD+ 2-oxidoreductase (CoA-acetylating) (rxn00154_c0), EC 1.8.1.4, 1.6.4.3
   Pyruvate + NAD + CoA -> CO2 + NADH + Acetyl-CoA  (cytosol)
   Genes: (EABAIN_00235 and EABAIN_00240) or EABAIN_00225 or EABAIN_00230 or EABAIN_11385

2. acetyl-CoA:enzyme N6-(dihydrolipoyl)lysine S-acetyltransferase (rxn01871_c0), EC 2.3.1.12
   Acetyl-CoA + Dihydrolipoamide <-> CoA + S-Acetyldihydrolipoamide  (cytosol)
   Genes: EABAIN_00230

3. 2-(alpha-Hydroxyethyl)thiamine diphosphate:lipoamide (rxn02342_c0), EC 1.2.4.1
   2-Hydroxyethyl-ThPP + Lipoamide <-> TPP + S-Acetyldihydrolipoamide  (cytosol)
   Genes: EABAIN_00235 and EABAIN_00240

4. pyruvate:thiamin diphosphate acetaldehydetransferase (decarboxylating) (rxn00011_c0), EC 2.2.1.6, 4.1.3.18
   H+ + Pyruvate + TPP -> CO2 + 2-Hydroxyethyl-ThPP  (cytosol)
   Genes: EABAIN_00235 and (EABAIN_00240 or EABAIN_06480) and (EABAIN_06315 or EABAIN_06475 or EABAIN_11345)

5. glycine synthase (rxn00908_c0), EC 1.8.1.4, 1.6.4.3
   NAD + Glycine + Tetrahydrofolate -> CO2 + NADH + NH3 + 5-10-Methylenetetrahydrofolate  (cytosol)
   Genes: EABAIN_00225 or EABAIN_11385

6. Dihydrolipoamide:NAD+ oxidoreductase (rxn01241_c0), EC 1.8.1.4, 1.6.4.3
   NAD + Dihydrolipoamide <-> H+ + NADH + Lipoamide  (cytosol)
   Genes: EABAIN_00225 or EABAIN_11385

7. pyruvate:[dihydrolipoyllysine-residue acetyltransferase]-lipoyllysine 2-oxidoreductase (decarboxylating, acceptor-acetylating) (rxn01242_c0), EC 1.2.4.1
   H+ + Pyruvate + Lipoamide -> CO2 + S-Acetyldihydrolipoamide  (cytosol)
   Genes: EABAIN_00235 and EABAIN_00240

8. 2-oxoadipate dehydrogenase complex (rxn01418_c0), EC 1.8.1.4, 1.6.4.3
   H+ + NAD + CoA + 2-Oxoadipate -> CO2 + NADH + Glutaryl-CoA  (cytosol)
   Genes: EABAIN_00225 or EABAIN_00230 or EABAIN_11385

9. dihydrolipoylprotein:NAD+ oxidoreductase (rxn06493_c0), EC 1.8.1.4, 1.6.4.3
   NAD + Dihydrolipolprotein <-> H+ + NADH + Lipoylprotein  (cytosol)
   Genes: EABAIN_00225 or EABAIN_11385

10. 2-Oxoglutarate dehydrogenase complex (rxn08094_c0), EC 1.8.1.4, 1.6.4.3
   NAD + 2-Oxoglutarate + CoA -> CO2 + NADH + Succinyl-CoA  (cytosol)
   Genes: EABAIN_00225 or EABAIN_00230 or EABAIN_11385

11. enzyme N6-(dihydrolipoyl)lysine:NAD+ oxidoreductase (rxn15694_c0), EC 1.8.1.4, 1.6.4.3
   NAD + Dihydrolipoamide-E <-> H+ + NADH + Enzyme N6-(lipoyl)lysine  (cytosol)
   Genes: EABAIN_00225 or EABAIN_11385